Pathway: Tryptophan metabolism - Lactococcus sp. KTH0-1S
KEGG pathway lakt00380
Organism: Lactococcus sp. KTH0-1S (Prokaryotes > Bacteria > Bacilli > Lactococcus)
Derived from the reference map by orthology, which does not show that the pathway is active here.
Only part of this genome's gene assignments is listed here.
Class: Metabolism > Amino acid metabolism

Reactions:
  2-Oxoadipate => Glutaryl-CoA. 2-Oxoadipate + CoA + NAD+ <=> Glutaryl-CoA + CO2 + NADH + H+ (R01933, EC 1.2.1.-). Catalysed by dihydrolipoyl dehydrogenase: lpdA (ACRYLU_00210).
